One subsystem of Path2Models BMID000000141298, a genome-scale metabolic model of Prochlorococcus marinus (strain MIT 9215): 1 reaction and 1 gene.
The model assigns no subsystems; reactions are grouped by the KEGG pathway of their KEGG reaction, so a group may be only a fragment of its pathway. Arrows are two-way because the pipeline did not curate directions.

1. ATP:D-glucose 6-phosphotransferase, EC 2.7.1.1, 2.7.1.2
   H(+) + beta-D-glucose 6-phosphate(2-) + ADP <=> ATP + D-glucopyranose  (intracellular)
   Genes: P9215_06781

Subsystem: Butirosin and neomycin biosynthesis